AGORA2 Finegoldia magna ATCC 29328: Exchange/demand reaction
Organism: Finegoldia magna ATCC 29328
130 reactions and 106 genes.

1. Demand for ATP, Cytosolic
   ATP + H2O → ADP + H+ + phosphate  (cytosol)

2. DNA replication
   → DNA replication  (cytosol)
   Genes: unknown gene and g.927.peg.587 and g.927.peg.1641 and g.927.peg.797 and unknown gene and g.927.peg.473 and g.927.peg.1490 and unknown gene and g.927.peg.1444 and g.927.peg.830 and g.927.peg.598 and unknown genes and g.927.peg.856 and g.927.peg.9 and g.927.peg.1637 and g.927.peg.569 and g.927.peg.235 and (g.927.peg.689 or g.927.peg.1520 or g.927.peg.1119 or g.927.peg.267) and g.927.peg.1407 and (g.927.peg.633 or g.927.peg.1180 or g.927.peg.545 or g.927.peg.204) and (g.927.peg.1178 or g.927.peg.1672) and unknown gene

3. Protein biosynthesis
   → Protein biosynthesis  (cytosol)
   Genes: g.927.peg.180 and g.927.peg.1430 and g.927.peg.716 and g.927.peg.1813 and g.927.peg.1163 and g.927.peg.1808 and g.927.peg.1168 and g.927.peg.1659 and g.927.peg.1566 and g.927.peg.1617 and g.927.peg.1841 and g.927.peg.1236 and g.927.peg.1096 and g.927.peg.1519 and g.927.peg.1365 and g.927.peg.1797 and g.927.peg.1070 and g.927.peg.1424 and g.927.peg.1333 and g.927.peg.1771 and g.927.peg.470 and g.927.peg.342 and g.927.peg.1291 and g.927.peg.1066 and g.927.peg.218 and g.927.peg.1721 and g.927.peg.1437 and g.927.peg.1322 and g.927.peg.1726 and g.927.peg.1670 and g.927.peg.1329 and g.927.peg.1529 and unknown gene and g.927.peg.1027 and g.927.peg.947 and g.927.peg.1439 and g.927.peg.867 and g.927.peg.1042 and g.927.peg.777 and g.927.peg.1483 and g.927.peg.1051 and g.927.peg.1767 and g.927.peg.1564 and g.927.peg.80 and g.927.peg.1532 and g.927.peg.1584 and g.927.peg.1588 and g.927.peg.1041 and g.927.peg.1390 and g.927.peg.1401 and unknown gene and g.927.peg.107 and g.927.peg.1713 and g.927.peg.624 and g.927.peg.1090 and g.927.peg.359 and g.927.peg.1384 and g.927.peg.1135 and g.927.peg.547 and g.927.peg.1479 and g.927.peg.1216 and g.927.peg.1140 and g.927.peg.1280 and g.927.peg.1157 and g.927.peg.1701 and g.927.peg.532 and g.927.peg.163 and g.927.peg.1359 and g.927.peg.1736 and g.927.peg.261 and g.927.peg.1145 and unknown gene and g.927.peg.1292 and g.927.peg.1271 and g.927.peg.1531 and g.927.peg.546 and g.927.peg.1386

4. RNA transcription
   → RNA transcription  (cytosol)
   Genes: g.927.peg.1845 and unknown genes and g.927.peg.18 and unknown gene and g.927.peg.284 and g.927.peg.807 and g.927.peg.751 and unknown gene and g.927.peg.1639 and unknown gene and g.927.peg.920 and g.927.peg.1170

Boundary reactions, cytosol, leaves the system: 5-Methylthio-D-ribose; L-homocysteine; teichuronic acid (GlcA + GalNac, 45 repeating unit); [ThiS protein].

Boundary reactions, cytosol, both ways: 4,5-dihydroxy-2,3-pentanedione; Produced biomass; Peptidoglycan polymer (n-1 subunits); Thiocarboxy-[ThiS protein].

Boundary reactions, extracellular space, both ways: meso-2,6-Diaminoheptanedioate; 2-Dehydro-3-deoxy-D-gluconate; 2-Demethylmenaquinone 8; 4-Aminobenzoate; 7-Aminoclonazepam; Acetate; Acetaldehyde; N-acetyl-D-glucosamine; L-alanine; L-alanyl-L-aspartate; L-alanyl-L-glutamine; L-alanyl-L-glutamate; L-alanylglycine; L-alanyl-L-histidine; L-alanyl-L-leucine; L-alanyl-L-threonine; 7-Amino Nitrozepam; L-arabinose; Arbutin; L-arginine; Arsenobetaine; L-asparagine; L-aspartate; Biotin; Butyrate; calcium(2+); Cadmium; L-cysteinylglycine; Chloramphenicol; Chloride; Carbon dioxide; Co2+; chromate; Cu2+; Clonazepam; Gemcitabine; 2,2-Difluorodeoxyuridine; Ethanol; Fe2+; Fe3+; Formate; D-Fructose; galactitol; D-Glucosamine; glycolaldehyde; D-glucose; L-glutamate; Glycine; Glycyl-L-asparagine; Glycyl-L-aspartate; glycine betaine; Glycerol; Gly-Cys; Glycyl-L-glutamine; Glycyl-L-glutamate; Glycylleucine; Glycyl-L-methionine; Glycylphenylalanine; Glycylproline; Glycyl-L-tyrosine; Guanine; proton; Water; Hg2+; L-histidine; Hypoxanthine; L-isoleucine; potassium; L-leucine; L-lysine; Maltose; Maltohexaose; maltotriose; D-Mannose; D-Methionine; L-methionine; L-methionyl-L-alanine; L-Methionine Sulfoxide; magnesium; Mn2+; D-Mannitol; Sodium; Nicotinate; Nitrosochloramphenicol; Ammonium; Nitrazepam, Benzalin, Neozepam; O2; octadecanoate (n-C18:0); Lead; p-Cresol; L-phenylalanine; Protoheme; hydrogenphosphate; Propionate; L-proline; Putrescine; Pyridoxamine; Pyridoxal; Pyridoxine; Ubiquinone-8; Riboflavin; Salicin; D-glucitol; L-serine; Siroheme; sulfate; Spermidine; Succinate; Sucrose; Thiamin; L-threonine; Trehalose; L-tryptophan; L-tyrosine; uracil; L-valine; Xanthine; Zinc.

Genes: g.927.peg.587, g.927.peg.1641, g.927.peg.797, g.927.peg.473, g.927.peg.1490, g.927.peg.1444, g.927.peg.830, g.927.peg.598, g.927.peg.856, g.927.peg.9, g.927.peg.1637, g.927.peg.569, g.927.peg.235, g.927.peg.689, g.927.peg.1520, g.927.peg.1119, g.927.peg.267, g.927.peg.1407, g.927.peg.633, g.927.peg.1180, g.927.peg.545, g.927.peg.204, g.927.peg.1178, g.927.peg.1672, g.927.peg.180, g.927.peg.1430, g.927.peg.716, g.927.peg.1813, g.927.peg.1163, g.927.peg.1808, g.927.peg.1168, g.927.peg.1659, g.927.peg.1566, g.927.peg.1617, g.927.peg.1841, g.927.peg.1236, g.927.peg.1096, g.927.peg.1519, g.927.peg.1365, g.927.peg.1797, g.927.peg.1070, g.927.peg.1424, g.927.peg.1333, g.927.peg.1771, g.927.peg.470, g.927.peg.342, g.927.peg.1291, g.927.peg.1066, g.927.peg.218, g.927.peg.1721, g.927.peg.1437, g.927.peg.1322, g.927.peg.1726, g.927.peg.1670, g.927.peg.1329, g.927.peg.1529, g.927.peg.1027, g.927.peg.947, g.927.peg.1439, g.927.peg.867, g.927.peg.1042, g.927.peg.777, g.927.peg.1483, g.927.peg.1051, g.927.peg.1767, g.927.peg.1564, g.927.peg.80, g.927.peg.1532, g.927.peg.1584, g.927.peg.1588, g.927.peg.1041, g.927.peg.1390, g.927.peg.1401, g.927.peg.107, g.927.peg.1713, g.927.peg.624, g.927.peg.1090, g.927.peg.359, g.927.peg.1384, g.927.peg.1135, g.927.peg.547, g.927.peg.1479, g.927.peg.1216, g.927.peg.1140, g.927.peg.1280, g.927.peg.1157, g.927.peg.1701, g.927.peg.532, g.927.peg.163, g.927.peg.1359, g.927.peg.1736, g.927.peg.261, g.927.peg.1145, g.927.peg.1292, g.927.peg.1271, g.927.peg.1531, g.927.peg.546, g.927.peg.1386, g.927.peg.1845, g.927.peg.18, g.927.peg.284, g.927.peg.807, g.927.peg.751, g.927.peg.1639, g.927.peg.920, g.927.peg.1170